Pathway: Sulfur relay system - Ralstonia solanacearum Po82
KEGG pathway rsn04122
Organism: Ralstonia solanacearum Po82 (Prokaryotes > Bacteria > Betaproteobacteria > Ralstonia)
Genes are placed on KEGG's reference pathway by orthology. The organism may not use every step.
Class: Genetic Information Processing > Folding, sorting and degradation

Interactions and regulation (reference wiring, genes placed by orthology)
* Key: -> activation, -| inhibition, => induced expression, =| repressed expression, --- binding, -+- dissociation, ..> indirect effect, -/- lost interaction, ... state change.
* nifS -> sseA
* moaD/cfp10A --- thiF/moeB
* moaD/cfp10A -> moaE
* nifS -> thiF/moeB

Genes
* nifS (RSPO_c02350): pyridoxal-phosphate-dependent aminotransferase (NIFS protein) [K04487; EC 2.8.1.7]
* sseA (RSPO_c01204): thiosulfate sulfurtransferase protein [K01011; EC 2.8.1.1, 2.8.1.2]
* trmU (RSPO_c00778): trna (5-methylaminomethyl-2-thiouridylate)-methyltransferase protein [K00566; EC 2.8.1.13]
* moaE (RSPO_c02024): molybdopterin-converting factor subunit 2 [K03635; EC 2.8.1.12]
* moaA (RSPO_c02329): molybdenum cofactor biosynthesis protein A [K03639; EC 4.1.99.22]
* moaD (RSPO_c02025): molybdopterin mpt converting factor (subunit 1) protein [K03636]
* cfp10A (RSPO_m01250): thiamines protein [K03636]
* thiF (RSPO_c03053): thif protein [K21029; EC 2.7.7.80]
* moeB (RSPO_m01252): molybdopterin biosynthesis protein [K21147; EC 2.7.7.80, 2.7.7.-, 2.8.1.11, 2.8.1.-]
* moeB (RSPO_c00007): molybdopterin biosynthesis protein [K21147; EC 2.7.7.80, 2.7.7.-, 2.8.1.11, 2.8.1.-]
* moaC (RSPO_c02803): molybdenum cofactor biosynthesis protein c [K03637; EC 4.6.1.17]
* mog (RSPO_c02414): molybdochetalase in molybdopterin biosynthesis protein [K03831; EC 2.7.7.75]
* thiS (RSPO_c03255): sulfur transfer protein [K03154]
* RSPO_m01251: conserved hypothetical protein [K21140; EC 3.13.1.6]
